Reactions with no subsystem in Crinalium epipsammum PCC 9333
Subsystem of Path2Models BMID000000142167, a genome-scale metabolic model of Crinalium epipsammum PCC 9333. It holds 18 reactions and 25 genes.

1. succinate:acceptor oxidoreductase, EC 1.3.99.1
   AH2 + fumarate(2-) <=> succinate(2-) + an oxidized electron acceptor  (intracellular)
   Genes: Cri9333_2473

2. O3-acetyl-L-serine:thiosulfate 2-amino-2-carboxyethyltransferase (reducing, L-cysteine-forming), EC 2.5.1.47, 2.5.1.49, 4.2.99.8
   H(+) + thioredoxin + trioxidosulfanidosulfate(1-) + O-acetyl-L-serine zwitterion <=> thioredoxin disulfide + acetate + L-cysteine zwitterion + HSO(3)(-)  (intracellular)
   Genes: Cri9333_1780 or Cri9333_3332 or Cri9333_4370

3. citrate oxaloacetate-lyase (forming acetate from the pro-S carboxymethyl group of citrate), EC 4.1.3.6
   citrate <=> acetate + oxaloacetate  (intracellular)
   Genes: Cri9333_3518

4. 2-Acetolactate pyruvate-lyase (carboxylating), EC 2.2.1.6
   pyruvate + 2-Hydroxyethyl-ThPP <=> H(+) + 2-acetyllactate + Thiamine diphosphate  (intracellular)
   Genes: Cri9333_0191 or Cri9333_3128 or Cri9333_4237

5. Coenzyme B:coenzyme M:methanophenazine oxidoreductase, EC 1.8.98.1
   coenzyme M + Coenzyme B <=> CoM-S-S-CoB(4-)  (intracellular)
   Genes: Cri9333_1769

6. methanol:hydrogen-peroxide oxidoreductase, EC 1.11.1.21, 1.11.1.6, 1.11.1.7
   2 H2O + formaldehyde <=> methanol + hydrogen peroxide  (intracellular)
   Genes: Cri9333_2178

7. citrate hydroxymutase, EC 4.2.1.3
   isocitrate(3-) <=> citrate  (intracellular)
   Genes: Cri9333_4659

8. 2-oxoglutarate:[dihydrolipoyllysine-residue succinyltransferase]-lipoyllysine 2-oxidoreductase (decarboxylating, acceptor-succinylating), EC 1.2.4.2
   2 H(+) + 2-oxoglutarate + Enzyme N6-(lipoyl)lysine <=> CO(2) + [Dihydrolipoyllysine-residue succinyltransferase] S-succinyldihydrolipoyllysine  (intracellular)
   Genes: Cri9333_3573

9. pyruvate:NAD+ 2-oxidoreductase (CoA-acetylating), EC 1.2.1.-, 1.2.1.51, 1.2.4.1, 1.8.1.4, 2.3.1.12
   CoA + pyruvate + NAD(+) <=> NADH(2-) + CO(2) + acetyl-CoA(4-)  (intracellular)
   Genes: Cri9333_0013 or Cri9333_1415 or Cri9333_3573 or Cri9333_4244

10. Acetyl-CoA:carbon-dioxide ligase (ADP-forming), EC 6.4.1.2
   acetyl-CoA(4-) + Carboxybiotin-carboxyl-carrier protein <=> malonyl-CoA(5-) + Holo-[carboxylase]  (intracellular)
   Genes: Cri9333_2340 or Cri9333_2482 or Cri9333_4281 or Cri9333_4414

11. biotin-carboxyl-carrier-protein:carbon-dioxide ligase (ADP-forming), EC 6.3.4.14
   ATP + bicarbonate + Holo-[carboxylase] <=> Carboxybiotin-carboxyl-carrier protein + ADP + phosphate  (intracellular)
   Genes: Cri9333_2482 or Cri9333_2340 or Cri9333_4281 or Cri9333_4414

12. 2-Oxoglutarate dehydrogenase complex, EC 1.2.1.52, 1.2.4.2, 1.8.1.4, 2.3.1.61
   CoA + 2-oxoglutarate + NAD(+) <=> NADH(2-) + CO(2) + succinyl-CoA(5-)  (intracellular)
   Genes: Cri9333_3573

13. RXN-13158.c, EC 1.1.1.85
   NAD(+) + (2R,3S)-3-isopropylmalate(2-) <=> NADH(2-) + CO(2) + 4-methyl-2-oxopentanoate  (intracellular)
   Genes: Cri9333_4283

14. L-Histidinol:NAD+ oxidoreductase, EC 1.1.1.23
   3 H(+) + 2 NADH(2-) + L-histidine zwitterion <=> L-histidinol(1+) + H2O + 2 NAD(+)  (intracellular)
   Genes: Cri9333_2686

15. 3-isopropylmalate dehydratase, EC 4.2.1.33
   (2S)-2-isopropylmalate(2-) <=> (2R,3S)-3-isopropylmalate(2-)  (intracellular)
   Genes: Cri9333_3477 or Cri9333_2421

16. BIOMASS_REACTION
   glycine + L-tyrosine zwitterion + L-aspartate(1-) + L-lysinium(1+) + L-threonine zwitterion + L-isoleucine zwitterion + L-leucine zwitterion + L-valine zwitterion + L-argininium(1+) + L-asparagine zwitterion + glutamate(1-) + L-glutamine zwitterion + L-proline + L-histidine zwitterion + L-alanine zwitterion + L-serine + L-cysteine zwitterion + L-methionine zwitterion + L-phenylalanine + L-tryptophan zwitterion + AMP + GMP(3-) + CMP + UMP(2-) + dAMP + dGMP(2-) + dCMP(2-) + dTMP + glycogen + ATP => ADP + phosphate + biomass  (biomass)

17. R07465
   2-iminoacetate + C15815 + L-tyrosine zwitterion <=> 4-methyl-5-(2-phosphonatooxyethyl)thiazole(2-)  (intracellular)
   Genes: Cri9333_0970 or Cri9333_0972

18. R07464
   4-methyl-5-(2-phosphonatooxyethyl)thiazole(2-) <=> C15815 + 1-deoxy-D-xylulose 5-phosphate(2-) + L-tyrosine zwitterion  (intracellular)
   Genes: Cri9333_0970 or Cri9333_0972